# Aminobenzoate degradation - Pasteurella multocida subsp. multocida HN06
KEGG pathway pmv00627
Organism: Pasteurella multocida subsp. multocida HN06 (Prokaryotes > Bacteria > other Gammaproteobacteria > Pasteurella)
Projected from a reference pathway through KEGG orthologs, so not all of it need apply to this organism.
Class: Metabolism > Xenobiotics biodegradation and metabolism

Reactions
- Benzoyl phosphate => Benzoate. Benzoyl phosphate + H2O <=> Benzoate + Orthophosphate (R01421, EC 3.6.1.7). Catalysed by acylphosphatase: acyP (PMCN06_0415).
- Phenol => 4-Hydroxybenzoate. 4-Hydroxybenzoate <=> Phenol + CO2 (R01238, EC 4.1.1.61). Catalysed by flavin prenyltransferase: ubiX (PMCN06_0758).
